A KEGG organism pathway
Organism: Providencia huaxiensis (Prokaryotes > Bacteria > Enterobacteria > Providencia)
Genes are placed on KEGG's reference pathway by orthology. The organism may not use every step.

Reaction sequence 1:
(1) Nitrate => Nitrite. Nitrite + Acceptor + H2O <=> Nitrate + Reduced acceptor (R00798, EC 1.7.99.-). Catalysed by nitrate reductase / nitrite oxidoreductase, alpha subunit: CYG50_18835; nitrate reductase / nitrite oxidoreductase, beta subunit: narH (CYG50_18840); nitrate reductase gamma subunit: narI (CYG50_18850); nitrate reductase (cytochrome): napA (CYG50_22210); nitrate reductase (cytochrome), electron transfer subunit: napB (CYG50_22225). Alternatively: Nitrate + Hydroquinone <=> Nitrite + Quinone + H2O (R09497, EC 1.7.5.1). Catalysed by nitrate reductase / nitrite oxidoreductase, alpha subunit: CYG50_18835; nitrate reductase / nitrite oxidoreductase, beta subunit: narH; nitrate reductase gamma subunit: narI. Alternatively: 2 Ferrocytochrome + Nitrate <=> 2 Ferricytochrome + Nitrite + H2O (R03071, EC 1.9.6.1). Catalysed by nitrate reductase (cytochrome): napA.
(2) Nitrite => Ammonia. Ammonia + 2 H2O + 6 Ferricytochrome c <=> Nitrite + 6 Ferrocytochrome c + 6 H+ (R05712, EC 1.7.2.2). Catalysed by nitrite reductase (cytochrome c-552): nrfA (CYG50_22195).

Name of this pathway: Nitrogen cycle - Providencia huaxiensis
KEGG pathway prq01310
Class: Pathway map

This map is essentially the same as map00910 Nitrogen metabolism, but an emphasis here is how chemical compounds are transformed as a biogeochemical cycle and how different microorganisms are involved in specific transformation processes represented by KEGG module M numbers. They include: nitrogen fixation of converting atmospheric nitrogen to ammonia by diazotrophs, such as Rhizobium and Klebsiella, nitrification or oxidation of ammonia to nitrite and nitrate by denitrifying bacteria, such as Nitrosospira, denitrification or reduction of nitrate ultimately to molecular nitrogen by denitrifying bacteria, such as Pseudomonas, dissimilatory nitrate reduction from nitrate to ammonia by many bacteria including Enterobacteria, and annamox or anaerobic ammonium oxidation for conversion of nitrite and ammonium ion directly to molecular nitrogen by certain Planctomycetota. In the nitrogen cycle, eukaryotes are involved only in the energy-consuming assimilatory nitrate reduction. More details of organism groups responsible for each transformation step can be viewed from Taxonomy mapping.
